Nucleotide metabolism - Rhizobium leguminosarum bv. trifolii WSM1689
KEGG pathway rlb01232
Organism: Rhizobium leguminosarum bv. trifolii WSM1689 (Prokaryotes > Bacteria > Alphaproteobacteria > Rhizobium)
The steps and any description are KEGG's general ones. This genome's genes are matched to them by orthology.
Class: Pathway map

Deoxyribonucleotide biosynthesis, ADP/GDP/CDP/UDP => dATP/dGTP/dCTP/dUTP (module M00053, complete in this genome):
Step 1: ADP => dADP. dADP + Thioredoxin disulfide + H2O <=> Thioredoxin + ADP (R02017, EC 1.17.4.1). Catalysed by ribonucleoside-diphosphate reductase alpha chain: RLEG3_18045, RLEG3_30000; ribonucleoside-diphosphate reductase beta chain: RLEG3_29995.
Step 2: dADP <=> dATP. ATP + dADP <=> ADP + dATP (R01137, EC 2.7.4.6). Catalysed by nucleoside-diphosphate kinase: RLEG3_16495.
Step 3: New starting compound: GDP => dGDP. dGDP + Thioredoxin disulfide + H2O <=> GDP + Thioredoxin (R02019, EC 1.17.4.1). Catalysed by ribonucleoside-diphosphate reductase alpha chain: RLEG3_18045, RLEG3_30000; ribonucleoside-diphosphate reductase beta chain: RLEG3_29995.
Step 4: dGDP <=> dGTP. ATP + dGDP <=> ADP + dGTP (R01857, EC 2.7.4.6). Catalysed by nucleoside-diphosphate kinase: RLEG3_16495.
Step 5: New starting compound: CDP => dCDP. dCDP + Thioredoxin disulfide + H2O <=> Thioredoxin + CDP (R02024, EC 1.17.4.1). Catalysed by ribonucleoside-diphosphate reductase alpha chain: RLEG3_18045, RLEG3_30000; ribonucleoside-diphosphate reductase beta chain: RLEG3_29995.
Step 6: dCDP <=> dCTP. ATP + dCDP <=> ADP + dCTP (R02326, EC 2.7.4.6). Catalysed by nucleoside-diphosphate kinase: RLEG3_16495.
Step 7: New starting compound: UDP <=> dUDP. dUDP + Thioredoxin disulfide + H2O <=> Thioredoxin + UDP (R02018, EC 1.17.4.1). Catalysed by ribonucleoside-diphosphate reductase alpha chain: RLEG3_18045, RLEG3_30000; ribonucleoside-diphosphate reductase beta chain: RLEG3_29995.
Step 8: dUDP <=> dUTP. ATP + dUDP <=> ADP + dUTP (R02331, EC 2.7.4.6). Catalysed by nucleoside-diphosphate kinase: RLEG3_16495.

Pyrimidine deoxyribonucleotide biosynthesis, UDP => dTTP (module M00938, complete in this genome):
Step 1: UDP <=> dUDP. Reaction R02018 (RLEG3_18045, RLEG3_30000, RLEG3_29995), as in step 7 of module M00053.
Step 2: dUDP <=> dUTP. Reaction R02331 (RLEG3_16495), as in step 8 of module M00053.
Step 3: dUTP => dUMP. dUTP + H2O <=> dUMP + Diphosphate (R02100, EC 3.6.1.23). Catalysed by dUTP diphosphatase: RLEG3_34235.
Step 4: dUMP => dTMP. dUMP + 5,10-Methylenetetrahydrofolate <=> Dihydrofolate + dTMP (R02101, EC 2.1.1.45). Catalysed by thymidylate synthase: RLEG3_24580.
Step 5: dTMP => dTDP. ATP + dTMP <=> ADP + dTDP (R02094, EC 2.7.4.9). Catalysed by dTMP kinase: RLEG3_20590.
Step 6: dTDP <=> dTTP. ATP + dTDP <=> ADP + dTTP (R02093, EC 2.7.4.6). Catalysed by nucleoside-diphosphate kinase: RLEG3_16495.

Guanine ribonucleotide biosynthesis, IMP => GDP,GTP (module M00050, complete in this genome):
Step 1: IMP => Xanthosine 5'-phosphate. IMP + NAD+ + H2O <=> Xanthosine 5'-phosphate + NADH + H+ (R01130, EC 1.1.1.205). Catalysed by IMP dehydrogenase: RLEG3_12480.
Step 2: Xanthosine 5'-phosphate => GMP. ATP + Xanthosine 5'-phosphate + Ammonia <=> AMP + Diphosphate + GMP (R01230, EC 6.3.5.2). Catalysed by GMP synthase (glutamine-hydrolysing): RLEG3_31075, RLEG3_33740, guaA (RLEG3_34050). Alternatively: ATP + Xanthosine 5'-phosphate + L-Glutamine + H2O <=> AMP + Diphosphate + GMP + L-Glutamate (R01231, EC 6.3.5.2). Catalysed by GMP synthase (glutamine-hydrolysing): RLEG3_31075, RLEG3_33740, guaA.
Step 3: GMP <=> GDP. ATP + GMP <=> ADP + GDP (R00332, EC 2.7.4.8). Catalysed by guanylate kinase: RLEG3_16410.
Step 4: GDP <=> GTP. ATP + GDP <=> ADP + GTP (R00330, EC 2.7.4.6). Catalysed by nucleoside-diphosphate kinase: RLEG3_16495.

Pyrimidine ribonucleotide biosynthesis, UMP => UDP/UTP,CDP/CTP (module M00052, complete in this genome):
Step 1: UMP <=> UDP. ATP + UMP <=> ADP + UDP (R00158, EC 2.7.4.22). Catalysed by uridylate kinase: RLEG3_19365.
Step 2: UDP <=> UTP. ATP + UDP <=> ADP + UTP (R00156, EC 2.7.4.6). Catalysed by nucleoside-diphosphate kinase: RLEG3_16495.
Step 3: UTP => CTP. ATP + UTP + Ammonia <=> ADP + Orthophosphate + CTP (R00571, EC 6.3.4.2). Catalysed by CTP synthase: pyrG (RLEG3_20790). Alternatively: ATP + UTP + L-Glutamine + H2O <=> ADP + Orthophosphate + CTP + L-Glutamate (R00573, EC 6.3.4.2). Catalysed by CTP synthase: pyrG.
Step 4: CTP <=> CDP. ATP + CDP <=> ADP + CTP (R00570, EC 2.7.4.6). Catalysed by nucleoside-diphosphate kinase: RLEG3_16495.

Adenine ribonucleotide degradation, AMP => Urate (module M00958, complete in this genome):
Step 1: AMP => IMP. Reaction R00181. No gene is listed for this step.
Step 2: IMP => Inosine. IMP + H2O <=> Inosine + Orthophosphate (R01126, EC 3.1.3.5). Catalysed by 5'/3'-nucleotidase: RLEG3_18840; 5'-nucleotidase / UDP-sugar diphosphatase: RLEG3_29080.
Step 3: From the substrate of step 1: AMP => Adenosine. AMP + H2O <=> Adenosine + Orthophosphate (R00183, EC 3.1.3.5). Catalysed by 5'/3'-nucleotidase: RLEG3_18840; 5'-nucleotidase / UDP-sugar diphosphatase: RLEG3_29080.
Step 4: Adenosine => Inosine. Adenosine + H2O <=> Inosine + Ammonia (R01560, EC 3.5.4.4). Catalysed by adenosine deaminase: RLEG3_33510; purine-nucleoside/S-methyl-5'-thioadenosine phosphorylase / adenosine deaminase: RLEG3_25695.
Step 5: Inosine <=> Hypoxanthine. Inosine + Orthophosphate <=> Hypoxanthine + alpha-D-Ribose 1-phosphate (R01863, EC 2.4.2.1). Catalysed by purine-nucleoside phosphorylase: RLEG3_33485; purine-nucleoside/S-methyl-5'-thioadenosine phosphorylase / adenosine deaminase: RLEG3_25695.
Step 6: Hypoxanthine => Xanthine. Hypoxanthine + NAD+ + H2O <=> Xanthine + NADH + H+ (R01768, EC 1.17.1.4). Catalysed by xanthine dehydrogenase YagR molybdenum-binding subunit: RLEG3_02445, RLEG3_06990, RLEG3_19910, RLEG3_28130, RLEG3_28135; xanthine dehydrogenase YagS FAD-binding subunit: RLEG3_02440, RLEG3_06995, RLEG3_28140; xanthine dehydrogenase small subunit: RLEG3_26230; xanthine dehydrogenase large subunit: RLEG3_26235; xanthine dehydrogenase YagT iron-sulfur-binding subunit: RLEG3_02435, RLEG3_07000, RLEG3_28145.
Step 7: Xanthine => Urate. Xanthine + NAD+ + H2O <=> Urate + NADH + H+ (R02103, EC 1.17.1.4). Catalysed by xanthine dehydrogenase YagR molybdenum-binding subunit: RLEG3_02445, RLEG3_06990, RLEG3_19910, RLEG3_28130, RLEG3_28135; xanthine dehydrogenase YagS FAD-binding subunit: RLEG3_02440, RLEG3_06995, RLEG3_28140; xanthine dehydrogenase small subunit: RLEG3_26230; xanthine dehydrogenase large subunit: RLEG3_26235; xanthine dehydrogenase YagT iron-sulfur-binding subunit: RLEG3_02435, RLEG3_07000, RLEG3_28145.

Adenine ribonucleotide biosynthesis, IMP => ADP,ATP (module M00049, complete in this genome):
Step 1: IMP => N6-(1,2-Dicarboxyethyl)-AMP. GTP + IMP + L-Aspartate <=> GDP + Orthophosphate + N6-(1,2-Dicarboxyethyl)-AMP (R01135, EC 6.3.4.4). Catalysed by adenylosuccinate synthase: RLEG3_27310.
Step 2: N6-(1,2-Dicarboxyethyl)-AMP => AMP. N6-(1,2-Dicarboxyethyl)-AMP <=> Fumarate + AMP (R01083, EC 4.3.2.2). Catalysed by adenylosuccinate lyase: RLEG3_21315.
Step 3: AMP <=> ADP. ATP + AMP <=> 2 ADP (R00127, EC 2.7.4.3). Catalysed by adenylate kinase: RLEG3_17665.
Step 4: ADP <=> ATP. ATP + NDP <=> ADP + Nucleoside triphosphate (R00331, EC 2.7.4.6). Catalysed by nucleoside-diphosphate kinase: RLEG3_16495.

Guanine ribonucleotide degradation, GMP => Urate (module M00959, complete in this genome):
Step 1: GMP => Guanosine. GMP + H2O <=> Guanosine + Orthophosphate (R01227, EC 3.1.3.5). Catalysed by 5'/3'-nucleotidase: RLEG3_18840; 5'-nucleotidase / UDP-sugar diphosphatase: RLEG3_29080.
Step 2: Guanosine <=> Guanine. Guanosine + Orthophosphate <=> Guanine + alpha-D-Ribose 1-phosphate (R02147, EC 2.4.2.1). Catalysed by purine-nucleoside phosphorylase: RLEG3_33485; purine-nucleoside/S-methyl-5'-thioadenosine phosphorylase / adenosine deaminase: RLEG3_25695.
Step 3: Guanine => Xanthine. Guanine + H2O <=> Xanthine + Ammonia (R01676, EC 3.5.4.3). Catalysed by guanine deaminase: RLEG3_26270.
Step 4: Xanthine => Urate. Reaction R02103 (RLEG3_02445, RLEG3_06990, RLEG3_19910, RLEG3_28130, RLEG3_28135, RLEG3_02440, RLEG3_06995, RLEG3_28140, RLEG3_26230, RLEG3_26235, RLEG3_02435, RLEG3_07000, RLEG3_28145), as in step 7 of module M00958.

Further reactions:
  AMP => Adenine. AMP + H2O <=> Adenine + D-Ribose 5-phosphate (R00182, EC 3.2.2.4). Catalysed by AMP nucleosidase: RLEG3_15955.
  Adenine <=> AMP. AMP + Diphosphate <=> Adenine + 5-Phospho-alpha-D-ribose 1-diphosphate (R00190, EC 2.4.2.7). Catalysed by adenine phosphoribosyltransferase: RLEG3_25790.
  Adenine => Hypoxanthine. Adenine + H2O <=> Hypoxanthine + Ammonia (R01244, EC 3.5.4.2). Catalysed by adenine deaminase: RLEG3_18325, RLEG3_26080, RLEG3_28300, RLEG3_31015.
  Hypoxanthine => IMP. IMP + Diphosphate <=> Hypoxanthine + 5-Phospho-alpha-D-ribose 1-diphosphate (R01132, EC 2.4.2.8). Catalysed by hypoxanthine phosphoribosyltransferase: RLEG3_30380.
  dGTP => Deoxyguanosine. dGTP + H2O <=> Deoxyguanosine + Triphosphate (R01856, EC 3.1.5.1). Catalysed by dGTPase: RLEG3_18790.
  dGMP => Deoxyguanosine. dGMP + H2O <=> Deoxyguanosine + Orthophosphate (R01968, EC 3.1.3.5, 3.1.3.89). Catalysed by 5'/3'-nucleotidase: RLEG3_18840; 5'-nucleotidase: RLEG3_16200; 5'-nucleotidase / UDP-sugar diphosphatase: RLEG3_29080.
  Deoxyguanosine <=> Guanine. Deoxyguanosine + Orthophosphate <=> Guanine + 2-Deoxy-D-ribose 1-phosphate (R01969, EC 2.4.2.1). Catalysed by purine-nucleoside phosphorylase: RLEG3_33485.
  Guanine => GMP. GMP + Diphosphate <=> Guanine + 5-Phospho-alpha-D-ribose 1-diphosphate (R01229, EC 2.4.2.22, 2.4.2.8). Catalysed by hypoxanthine phosphoribosyltransferase: RLEG3_30380; xanthine phosphoribosyltransferase: RLEG3_18060.
  dGMP <=> dGDP. ATP + dGMP <=> ADP + dGDP (R02090, EC 2.7.4.8). Catalysed by guanylate kinase: RLEG3_16410.
  Cytosine => Uracil. Cytosine + H2O <=> Uracil + Ammonia (R00974, EC 3.5.4.1). Catalysed by cytosine/creatinine deaminase: RLEG3_01210, RLEG3_07030.
  Uracil => UMP. UMP + Diphosphate <=> Uracil + 5-Phospho-alpha-D-ribose 1-diphosphate (R00966, EC 2.4.2.9). Catalysed by uracil phosphoribosyltransferase: RLEG3_33505.
  UMP => Uridine. UMP + H2O <=> Uridine + Orthophosphate (R00963, EC 3.1.3.5). Catalysed by 5'/3'-nucleotidase: RLEG3_18840; 5'-nucleotidase / UDP-sugar diphosphatase: RLEG3_29080.
  CMP => Cytidine. CMP + H2O <=> Cytidine + Orthophosphate (R00511, EC 3.1.3.5). Catalysed by 5'/3'-nucleotidase: RLEG3_18840; 5'-nucleotidase / UDP-sugar diphosphatase: RLEG3_29080.
  CMP <=> CDP. ATP + CMP <=> ADP + CDP (R00512, EC 2.7.4.25). Catalysed by CMP/dCMP kinase: RLEG3_32810.
  Cytidine => Uridine. Cytidine + H2O <=> Uridine + Ammonia (R01878, EC 3.5.4.5). Catalysed by cytidine deaminase: RLEG3_33480.
  dUMP => dUDP. ATP + dUMP <=> ADP + dUDP (R02098, EC 2.7.4.9). Catalysed by dTMP kinase: RLEG3_20590.
  dUMP => Deoxyuridine. dUMP + H2O <=> Deoxyuridine + Orthophosphate (R02102, EC 3.1.3.5, 3.1.3.89). Catalysed by 5'/3'-nucleotidase: RLEG3_18840; 5'-nucleotidase: RLEG3_16200; 5'-nucleotidase / UDP-sugar diphosphatase: RLEG3_29080.
  Deoxyuridine => dUMP. ATP + Deoxyuridine <=> ADP + dUMP (R02099, EC 2.7.1.21). Catalysed by thymidine kinase: RLEG3_26025.
  dCMP => Deoxycytidine. dCMP + H2O <=> Deoxycytidine + Orthophosphate (R01664, EC 3.1.3.5, 3.1.3.89). Catalysed by 5'/3'-nucleotidase: RLEG3_18840; 5'-nucleotidase: RLEG3_16200; 5'-nucleotidase / UDP-sugar diphosphatase: RLEG3_29080.
  dCMP <=> dCDP. ATP + dCMP <=> ADP + dCDP (R01665, EC 2.7.4.25). Catalysed by CMP/dCMP kinase: RLEG3_32810.
  Deoxycytidine => Deoxyuridine. Deoxycytidine + H2O <=> Deoxyuridine + Ammonia (R02485, EC 3.5.4.5). Catalysed by cytidine deaminase: RLEG3_33480.
  dCTP => dUTP. dCTP + H2O <=> dUTP + Ammonia (R02325, EC 3.5.4.13). Catalysed by dCTP deaminase: RLEG3_06565, RLEG3_10915.
  dTMP => Thymidine. dTMP + H2O <=> Thymidine + Orthophosphate (R01569, EC 3.1.3.5, 3.1.3.89). Catalysed by 5'/3'-nucleotidase: RLEG3_18840; 5'-nucleotidase: RLEG3_16200; 5'-nucleotidase / UDP-sugar diphosphatase: RLEG3_29080.
  Thymidine => dTMP. ATP + Thymidine <=> ADP + dTMP (R01567, EC 2.7.1.21). Catalysed by thymidine kinase: RLEG3_26025.
  Thymidine <=> Thymine. Thymidine + Orthophosphate <=> Thymine + 2-Deoxy-D-ribose 1-phosphate (R01570, EC 2.4.2.4). Catalysed by thymidine phosphorylase: RLEG3_33495.
  dTTP => dTMP. dTTP + H2O <=> dTMP + Diphosphate (R11323, EC 3.6.1.9, 3.6.1.-). Catalysed by nucleoside triphosphate diphosphatase: RLEG3_19585; nucleoside triphosphate pyrophosphatase: RLEG3_11245, RLEG3_32280.
  Adenosine <=> Adenine. Adenosine + Orthophosphate <=> Adenine + alpha-D-Ribose 1-phosphate (R01561, EC 2.4.2.1). Catalysed by purine-nucleoside phosphorylase: RLEG3_33485; purine-nucleoside/S-methyl-5'-thioadenosine phosphorylase / adenosine deaminase: RLEG3_25695.
  Xanthine => Xanthosine 5'-phosphate. Xanthosine 5'-phosphate + Diphosphate <=> Xanthine + 5-Phospho-alpha-D-ribose 1-diphosphate (R02142, EC 2.4.2.22, 2.4.2.8). Catalysed by hypoxanthine phosphoribosyltransferase: RLEG3_30380; xanthine phosphoribosyltransferase: RLEG3_18060.
  Xanthosine 5'-phosphate => Xanthosine. Xanthosine 5'-phosphate + H2O <=> Xanthosine + Orthophosphate (R02719, EC 3.1.3.5). Catalysed by 5'/3'-nucleotidase: RLEG3_18840; 5'-nucleotidase / UDP-sugar diphosphatase: RLEG3_29080.
  Xanthosine <=> Xanthine. Xanthosine + Orthophosphate <=> Xanthine + alpha-D-Ribose 1-phosphate (R02297, EC 2.4.2.1). Catalysed by purine-nucleoside phosphorylase: RLEG3_33485.
  ATP => AMP. ATP + H2O <=> AMP + Diphosphate (R00087, EC 3.6.1.9). Catalysed by nucleoside triphosphate diphosphatase: RLEG3_19585.
  GTP => GMP. GTP + H2O <=> GMP + Diphosphate (R00426, EC 3.6.1.9). Catalysed by nucleoside triphosphate diphosphatase: RLEG3_19585.
  UTP => UMP. UTP + H2O <=> UMP + Diphosphate (R00662, EC 3.6.1.9, 3.6.1.-). Catalysed by nucleoside triphosphate diphosphatase: RLEG3_19585; nucleoside triphosphate pyrophosphatase: RLEG3_11245, RLEG3_32280.
  CTP => CMP. CTP + H2O <=> CMP + Diphosphate (R00515, EC 3.6.1.9, 3.6.1.-). Catalysed by nucleoside triphosphate diphosphatase: RLEG3_19585; nucleoside triphosphate pyrophosphatase: RLEG3_11245, RLEG3_32280.
  XTP => Xanthosine 5'-phosphate. XTP + H2O <=> Xanthosine 5'-phosphate + Diphosphate (R02720, EC 3.6.1.66). Catalysed by XTP/dITP diphosphohydrolase: RLEG3_09975.
  dIDP <=> dITP. ATP + dIDP <=> ADP + dITP (R03530, EC 2.7.4.6). Catalysed by nucleoside-diphosphate kinase: RLEG3_16495.
  dITP => 2'-Deoxyinosine 5'-phosphate. dITP + H2O <=> 2'-Deoxyinosine 5'-phosphate + Diphosphate (R03531, EC 3.6.1.66). Catalysed by XTP/dITP diphosphohydrolase: RLEG3_09975.
  2'-Deoxyinosine 5'-phosphate => Deoxyinosine. 2'-Deoxyinosine 5'-phosphate + H2O <=> Deoxyinosine + Orthophosphate (R12958, EC 3.1.3.5, 3.1.3.89). Catalysed by 5'/3'-nucleotidase: RLEG3_18840; 5'-nucleotidase: RLEG3_16200; 5'-nucleotidase / UDP-sugar diphosphatase: RLEG3_29080.
  Deoxyinosine <=> Hypoxanthine. Deoxyinosine + Orthophosphate <=> Hypoxanthine + 2-Deoxy-D-ribose 1-phosphate (R02748, EC 2.4.2.1). Catalysed by purine-nucleoside phosphorylase: RLEG3_33485.
  IDP <=> ITP. ATP + IDP <=> ADP + ITP (R00722, EC 2.7.4.6). Catalysed by nucleoside-diphosphate kinase: RLEG3_16495.
  dAMP <=> dADP. ATP + dAMP <=> ADP + dADP (R01547, EC 2.7.4.3). Catalysed by adenylate kinase: RLEG3_17665.
  dAMP => Deoxyadenosine. dAMP + H2O <=> Deoxyadenosine + Orthophosphate (R02088, EC 3.1.3.5, 3.1.3.89). Catalysed by 5'/3'-nucleotidase: RLEG3_18840; 5'-nucleotidase: RLEG3_16200; 5'-nucleotidase / UDP-sugar diphosphatase: RLEG3_29080.
  Deoxyadenosine => Deoxyinosine. Deoxyadenosine + H2O <=> Deoxyinosine + Ammonia (R02556, EC 3.5.4.4). Catalysed by adenosine deaminase: RLEG3_33510.
  Deoxyadenosine <=> Adenine. Deoxyadenosine + Orthophosphate <=> Adenine + 2-Deoxy-D-ribose 1-phosphate (R02557, EC 2.4.2.1). Catalysed by purine-nucleoside phosphorylase: RLEG3_33485.

Modules complete in this genome:
  Adenine ribonucleotide biosynthesis, IMP => ADP,ATP (M00049)
  Guanine ribonucleotide biosynthesis, IMP => GDP,GTP (M00050)
  Pyrimidine ribonucleotide biosynthesis, UMP => UDP/UTP,CDP/CTP (M00052)
  Deoxyribonucleotide biosynthesis, ADP/GDP/CDP/UDP => dATP/dGTP/dCTP/dUTP (M00053)
  Pyrimidine deoxyribonucleotide biosynthesis, UDP => dTTP (M00938)
  Guanine ribonucleotide degradation, GMP => Urate (M00959)
  Adenine ribonucleotide degradation, AMP => Urate (M00958)
